Histidine metabolism in Lacticaseibacillus rhamnosus
Subsystem of Lactobacillus rhamnosus strain Lrh17 (Tjmoutinho/Lactobacillus), a genome-scale metabolic model of Lacticaseibacillus rhamnosus. It holds 15 reactions and 15 genes.
The model file names no subsystems; reactions are grouped by the subsystem or pathway that their identifiers have in BiGG, VMH, KEGG or MetaCyc, so a group may be only a fragment of its pathway.

1. 5-Amino-2-oxopentanoate:2-oxoglutarate aminotransferase, EC 2.6.1.9
   2-Oxoglutarate + L-histidinol-phosphate <=> L-Glutamate + imidazole acetol-phosphate  (cytosol)
   Genes: 47715_._165_._peg_._2192 or 47715_._165_._peg_._2203

2. N-Formyl-L-glutamate amidohydrolase, EC 3.5.1.68
   H2O + N-Formyl-L-glutamate <=> L-Glutamate + Formate  (cytosol)
   Genes: 47715_._165_._peg_._1595

3. N-Formimino-L-glutamate formiminohydrolase, EC 3.5.3.8
   L-Glutamate + Formamide => H2O + N-Formimino-L-glutamate  (cytosol)
   Genes: 47715_._165_._peg_._2619

4. 5-Formiminotetrahydrofolate:L-glutamate N-formiminotransferase, EC 2.1.2.5
   L-Glutamate + 5-Formiminotetrahydrofolate <=> Tetrahydrofolate + N-Formimino-L-glutamate  (cytosol)
   Genes: 47715_._165_._peg_._2357

5. N-Formyl-L-aspartate amidohydrolase, EC 3.5.1.15, 3.5.1.8
   H2O + N-Formyl-L-aspartate <=> L-Aspartate + Formate  (cytosol)
   Genes: 47715_._165_._peg_._320

6. 1-(5-phospho-D-ribosyl)-ATP:diphosphate phospho-alpha-D-ribosyl-transferase, EC 2.4.2.17
   ATP + PRPP => PPi + H+ + Phosphoribosyl-ATP  (cytosol)
   Genes: 47715_._165_._peg_._2201

7. Phosphoribosyl-ATP pyrophosphohydrolase, EC 3.6.1.31
   H2O + Phosphoribosyl-ATP => PPi + 2 H+ + Phosphoribosyl-AMP  (cytosol)
   Genes: (47715_._165_._peg_._2193 or 47715_._165_._peg_._2194) and 47715_._165_._peg_._2194

8. 1-(5-phospho-D-ribosyl)-AMP 1,6-hydrolase, EC 3.5.4.19
   H2O + Phosphoribosyl-AMP <=> phosphoribosylformiminoaicar-phosphate  (cytosol)
   Genes: (47715_._165_._peg_._2193 or 47715_._165_._peg_._2194) and 47715_._165_._peg_._2194

9. N-(5'-Phospho-D-ribosylformimino)-5-amino-1- (5''-phospho-D-ribosyl)-4-imidazolecarboxamide ketol-isomerase, EC 5.3.1.16
   H+ + phosphoribosylformiminoaicar-phosphate <=> phosphoribulosylformimino-AICAR-phosphate  (cytosol)
   Genes: 47715_._165_._peg_._2196

10. Imidazole-glycerol-3-phosphate synthase, EC 2.4.2.-, 4.1.3.-, 4.3.2.10
   L-Glutamine + phosphoribulosylformimino-AICAR-phosphate => L-Glutamate + 2 H+ + D-erythro-imidazol-glycerol-phosphate + AICAR  (cytosol)
   Genes: 47715_._165_._peg_._2195

11. D-erythro-1-(Imidazol-4-yl)glycerol 3-phosphate hydro-lyase, EC 4.2.1.19
   D-erythro-imidazol-glycerol-phosphate => H2O + imidazole acetol-phosphate  (cytosol)
   Genes: 47715_._165_._peg_._2198

12. L-Histidinol-phosphate phosphohydrolase, EC 3.1.3.15
   H2O + L-histidinol-phosphate => Phosphate + L-Histidinol  (cytosol)
   Genes: 47715_._165_._peg_._1505

13. L-Histidinol:NAD+ oxidoreductase, EC 1.1.1.23
   NAD + L-Histidinol <=> NADH + H+ + L-Histidinal  (cytosol)
   Genes: 47715_._165_._peg_._2200 or 47715_._165_._peg_._2200

14. L-Histidinal:NAD+ oxidoreductase, EC 1.1.1.23
   H2O + NAD + L-Histidinal => NADH + 2 H+ + L-Histidine  (cytosol)
   Genes: 47715_._165_._peg_._2200 or 47715_._165_._peg_._2200

15. beta-Alanyl-N(pai)-methyl-L-histidine hydrolase, EC 3.4.13.20, 3.4.13.5
   H2O + Anserine <=> beta-Alanine + 1-Methylhistidine  (cytosol)
   Genes: 47715_._165_._peg_._741